One subsystem of 1244529.3 (emmamglass/PATHGENN), a genome-scale metabolic model of Campylobacter fetus subsp. testudinum Sp3: 19 reactions and 18 genes.
The model file names no subsystems; reactions are grouped by the subsystem or pathway that their identifiers have in BiGG, VMH, KEGG or MetaCyc, so a group may be only a fragment of its pathway.
Gene identifiers with a prefix, such as camp:CFT03427_1375, appear to be sequence matches in KEGG and can belong to other species.

- Sedoheptulose7-phosphate <-> D-Glycero-D-manno-heptose7-phosphate in the cytosol. sedoheptulose 7-phosphate isomerase (EC 5.3.1.28), encoded by camp:CFT03427_1375.
- ATP + D-Glycero-D-manno-heptose7-phosphate <-> D-Glycero-D-manno-heptose1-7-bisphosphate + ADP + H+ in the cytosol. D-glycero-D-manno-heptose 7-phosphate kinase (EC 2.7.1.167), encoded by camp:CFT03427_1376.
- H2O + D-Glycero-D-manno-heptose1-7-bisphosphate <-> Phosphate + D-Glycero-D-manno-heptose1-phosphate in the cytosol. D-Glycero-Beta-D-Manno-Heptose 1,7-Bisphosphate 7-Phosphohydrolase (EC 3.1.3.82), encoded by cfp:CR44_06970.
- D-Glycero-D-manno-heptose1-phosphate + ATP -> ADP-D-glycero-D-manno-heptose + PPi in the cytosol. D-glycero-D-manno-hepose 1-phosphate adenyltransferase (EC 2.7.7.70), encoded by camp:CFT03427_1376.
- ADP-D-glycero-D-manno-heptose <-> ADP-L-glycero-D-manno-heptose in the cytosol. ADP-D-glycero-D-manno-heptose 6-epimerase (EC 5.1.3.20), encoded by camp:CFT03427_1377.
- Sedoheptulose7-phosphate <-> (5R)-5-[(1R)-1-hydroxy-2-(phosphonatooxy)ethyl]-alpha-D-lyxopyranose in the cytosol. D-glycero-alpha-D-manno-heptose 7-phosphate aldose-ketose-isomerase (EC 5.3.1.28), encoded by camp:CFT03427_1375.
- H2O + Phosphoenolpyruvate + D-Arabinose5-phosphate -> Phosphate + 3-Deoxy-D-manno-octulosonate8-phosphate in the cytosol. 2-Dehydro-3-deoxy-D-octonate-8-phosphate (EC 2.5.1.55, 4.1.2.16), encoded by camp:CFT03427_1302.
- 3-Deoxy-D-manno-octulosonate8-phosphate + H2O -> Phosphate + KDO in the cytosol. 3-Deoxy-Manno-Octulosonate-8-Phosphatase (EC 3.1.3.45), encoded by camp:CFT03427_1166.
- KDO + CTP -> CMP-KDO + PPi + H+ in the cytosol. CTP:3-deoxy-D-manno-octulosonate cytidylyltransferase (EC 2.7.7.38), encoded by cfp:CR44_05405.
- CMP-KDO + KDO-lipid IV(A) <-> kdo2-lipid iva + CMP + H+ in the cytosol. Cmp-3-Deoxy-D-Manno-Oct-2-Ulosonate:(Kdo)-Lipid Iva 3-Deoxy-D-Manno-Oct-2-Ulosonate Transferase (EC 2.4.99.13), encoded by hor:Hore_18890 or rva:Rvan_1735 or hhl:Halha_2401 or camp:CFT03427_1023.
- kdo2-lipid iva + Dodecanoyl-ACP <-> Lauroyl-KDO2-lipid IV(A) + ACP in the cytosol. LAUROYLACYLTRAN-RXN (EC 2.3.1.-, 2.3.1.241), encoded by camp:CFT03427_1363.
- UDP-2,3-bis(3-hydroxytetradecanoyl)glucosamine + ACP <-> UDP-3-O-(beta-hydroxymyristoyl)-D-glucosamine + HMA in the cytosol. (3R)-3-Hydroxymyristoyl-[Acyl-Carrier Protein]:Udp-3-O-[(3R)-3-Hydroxymyristoyl]-Alpha-D-Glucosamine N-Acetyltransferase (EC 2.3.1.191), encoded by camp:CFT03427_0812.
- H2O + UDP-3-O-(beta-hydroxymyristoyl)-N-acetylglucosamine <-> Acetate + UDP-3-O-(beta-hydroxymyristoyl)-D-glucosamine in the cytosol. LpxC deacetylase (EC 3.5.1.108), encoded by cff:CFF8240_1497.
- UDP-N-acetylglucosamine + H+ + HMA <-> UDP-3-O-(beta-hydroxymyristoyl)-N-acetylglucosamine + ACP in the cytosol. (R)-3-Hydroxytetradecanoly-[Acyl-Carrier-Protein]:Udp-N-Acetyl-Glucosamine 3-O-(3-Hydroxytetradecanoyl)Transferase (EC 2.3.1.129), encoded by camp:CFT03427_0322.
- CMP-KDO + Lipid IV(A) <-> KDO-lipid IV(A) + CMP + H+ in the cytosol. Cmp-3-Deoxy-D-Manno-Oct-2-Ulosonate:Lipid Iva 3-Deoxy-D-Manno-Oct-2-Ulosonate Transferase (EC 2.4.99.12), encoded by hor:Hore_18890 or rva:Rvan_1735 or hhl:Halha_2401 or camp:CFT03427_1023.
- (5R)-5-[(1R)-1-hydroxy-2-(phosphonatooxy)ethyl]-1-O-phosphonato-alpha-D-lyxopyranose + H2O <-> 1-O-phosphonato-D-glycero-alpha-D-manno-heptopyranose + Phosphate in the cytosol. D-Glycero-Alpha-D-Manno-Heptose 1,7-Bisphosphate 7-Phosphohydrolase (EC 3.1.3.83), encoded by cfp:CR44_06970.
- H2O + UDP-2,3-bis(3-hydroxytetradecanoyl)glucosamine -> 2 H+ + UMP + Lipid X in the cytosol. Udp-2,3-Diacylglucosamine Pyrophosphatase (EC 3.6.1.54), encoded by camp:CFT03427_0338.
- Lipid X + UDP-2,3-bis(3-hydroxytetradecanoyl)glucosamine <-> Lipid A disaccharide + UDP in the cytosol. Udp-2,3-Bis(3-Hydroxytetradecanoyl)Glucosamine:2,3-Bis-(3-Hydroxytetradecanoyl)-Alpha-D-Glucosaminyl-1-Phosphate 2,3-Bis(3-Hydroxytetradecanoyl)-Glucosaminyltransferase (EC 2.4.1.182), encoded by cfp:CR44_01675.
- Lipid A disaccharide + ATP <-> Lipid IV(A) + ADP + H+ in the cytosol. Lipid-A 4'-Kinase (EC 2.7.1.130), encoded by camp:CFT03427_1059.

Genes: camp:CFT03427_1059, hor:Hore_18890, rva:Rvan_1735, hhl:Halha_2401, camp:CFT03427_1023, cfp:CR44_05405, camp:CFT03427_1375, camp:CFT03427_1166, camp:CFT03427_0812, camp:CFT03427_1376, cfp:CR44_01675, camp:CFT03427_0322, camp:CFT03427_1302, cff:CFF8240_1497, cfp:CR44_06970, camp:CFT03427_1363, camp:CFT03427_1377, camp:CFT03427_0338

Subsystem: Lipopolysaccharide biosynthesis